Latilactobacillus_curvatus_ELA214002__testmultiplegenomes.RAST.fbamodel (TheMEMOLab/SalmonMicrobialGenomeAtlas_SMGA): genome-scale metabolic model of Latilactobacillus curvatus
File Latilactobacillus_curvatus_ELA214002__testmultiplegenomes.RAST.fbamodel.sbml in the GitHub repository TheMEMOLab/SalmonMicrobialGenomeAtlas_SMGA.

The model has 829 reactions, 920 metabolites and 529 genes. Metabolites by compartment: cytosol_0 710, extracellular_0 210.
The model file names no subsystems; reactions are grouped by the subsystem or pathway that their identifiers have in BiGG, VMH, KEGG or MetaCyc, so a group may be only a fragment of its pathway.

Subsystems (reactions, genes):
- Reactions with no subsystem: 198, 173
- Transport: 118, 96
- Exchange and demand reactions: 106, 0
- Purine metabolism: 51, 47
- Pyrimidine metabolism: 49, 28
- Lipopolysaccharide biosynthesis: 16, 1
- Glycolysis / Gluconeogenesis: 15, 21
- Porphyrin and chlorophyll metabolism: 15, 4
- Lysine biosynthesis: 13, 9
- Galactose metabolism: 12, 20
- Amino sugar and nucleotide sugar metabolism: 11, 13
- Ubiquinone and other terpenoid-quinone biosynthesis: 11, 2
- Pentose phosphate pathway: 10, 9
- Terpenoid backbone biosynthesis: 10, 9
- Pantothenate and CoA biosynthesis: 9, 6
- Alanine, aspartate and glutamate metabolism: 9, 11
- One carbon pool by folate: 9, 6
- Peptidoglycan biosynthesis: 8, 6
- Glycine, serine and threonine metabolism: 8, 12
- Pyruvate metabolism: 7, 8
- Nicotinate and nicotinamide metabolism: 7, 5
- Fatty acid elongation: 6, 1
- Streptomycin biosynthesis: 6, 16
- Arginine and proline metabolism: 6, 4
- Cysteine and methionine metabolism: 6, 7
- Thiamine metabolism: 6, 6
- Fatty acid biosynthesis: 6, 2
- Glycerophospholipid metabolism: 5, 5
- Propanoate metabolism: 5, 6
- Phenylalanine, tyrosine and tryptophan biosynthesis: 5, 5
- Starch and sucrose metabolism: 5, 6
- Methane metabolism: 4, 3
- Glyoxylate and dicarboxylate metabolism: 4, 4
- Fructose and mannose metabolism: 4, 7
- Glutathione metabolism: 3, 2
- Folate biosynthesis: 3, 3
- D-Glutamine and D-glutamate metabolism: 3, 3
- glycerol-3-phosphate to cytochrome bo oxidase electron transfer: 2, 1
- Taurine and hypotaurine metabolism: 2, 4
- Phenylalanine metabolism: 2, 5
- Riboflavin metabolism: 2, 1
- Carbon fixation in photosynthetic organisms: 2, 2
- Glycerolipid metabolism: 2, 4
- Inositol phosphate metabolism: 2, 1
- Pentose and glucuronate interconversions: 2, 5
- Lipoic acid metabolism: 2, 1
- Vitamin B6 metabolism: 2, 1
- D-Alanine metabolism: 2, 3
- Valine, leucine and isoleucine biosynthesis: 2, 1
- Lipid A-core biosynthesis (E. coli K-12): 2, 0
- (aminomethyl)phosphonate degradation: 1, 1
- Fatty Acid Degradation: 1, 1
- glycerol degradation I: 1, 3
- 1,3-propanediol biosynthesis (engineered): 1, 1
- Carbon fixation pathways in prokaryotes: 1, 1
- superoxide radicals degradation: 1, 1
- ATP biosynthesis: 1, 7
- superpathway of methylglyoxal degradation: 1, 1
- aerobic respiration I (cytochrome c): 1, 3
- sedoheptulose bisphosphate bypass: 1, 1
- pentose phosphate pathway (oxidative branch) I: 1, 1
- Butanoate metabolism: 1, 1
- methanogenesis from H2 and CO2: 1, 2
- Biosynthesis of siderophore group nonribosomal peptides: 1, 2
- Nitrogen metabolism: 1, 0
- L-lysine biosynthesis I: 1, 1
- Synthesis and degradation of ketone bodies: 1, 1
- Lysine degradation: 1, 0
- Butirosin and neomycin biosynthesis: 1, 1
- rubber biosynthesis: 1, 1
- glycerol degradation V: 1, 4
- heterolactic fermentation: 1, 2
- Tryptophan metabolism: 1, 0
- ophiobolin F biosynthesis: 1, 2
- Sulfur metabolism: 1, 3
- enterobacterial common antigen biosynthesis: 1, 1
- Valine, leucine and isoleucine degradation: 1, 1
- Benzoate degradation: 1, 1
- 9-decynoate biosynthesis: 1, 1
- thiamine diphosphate biosynthesis I (E. coli): 1, 1
- L-lysine degradation VII: 1, 0
- pyruvate fermentation to acetate and lactate I: 1, 4
- iron reduction and absorption: 1, 0
- superpathway of chorismate metabolism: 1, 0

Biomass reaction GramNegativeBiomass auto biomass: 0.135407 GTP + 0.00280616 FMN + 0.184355 L-Proline + 0.00280616 UDP-N-acetylglucosamine + 0.427934 L-Alanine + 0.00280616 Co2+ + 0.0311453 Phosphatidylglycerol dioctadecanoyl + 0.00280616 10-Formyltetrahydrofolate + 0.00280616 Cu2+ + RNA transcription + 0.00280616 5-Methyltetrahydrofolate + 0.00280616 BIOT + 0.00280616 GSH + 0.00280616 FAD + 0.375389 L-Leucine + 0.241799 L-Isoleucine + 0.00280616 Fe2+ + 0.00280616 Siroheme + 0.219088 L-Glutamate + 0.120677 L-Tyrosine + DNA replication + 0.50987 Glycine + 0.00280616 NAD + 0.00280616 Riboflavin + 0.0185214 TTP + 0.00280616 Putrescine + 0.0135225 dGTP + 0.00280616 Sulfate + 0.00280616 Mg + 0.00280616 Calomide + 0.00280616 Ubiquinone-8 + 0.285438 L-Lysine + 0.00280616 Tetrahydrofolate + 0.0135225 dCTP + 0.00280616 ACP + Protein biosynthesis + 35.5403 H2O + 0.00280616 S-Adenosyl-L-methionine + 0.0250106 Bactoprenyl diphosphate + 0.00280616 K+ + 0.00280616 Spermidine + 0.0761465 L-Cysteine + 0.200831 L-Aspartate + 0.00280616 Heme + 0.0841036 CTP + 0.00280616 Cl- + 0.0185214 dATP + 0.0908319 UTP + 0.00280616 Pyridoxal phosphate + 0.0311453 phosphatidylethanolamine dioctadecanoyl + 0.211073 L-Threonine + 0.246697 L-Arginine + 0.0250106 Peptidoglycan polymer (n subunits) + 40.1102 ATP + 0.00280616 Mn2+ + 0.200831 L-Asparagine + 0.00280616 2-Demethylmenaquinone 8 + 0.00280616 Zn2+ + 0.0792636 L-Histidine + 0.219088 L-Glutamine + 0.0311453 Stearoylcardiolipin (B. subtilis) + 0.127801 L-Methionine + 0.154519 L-Phenylalanine + 0.00280616 fe3 + 0.00280616 Menaquinone 8 + 0.00280616 NADP + 0.00280616 TPP + 0.0472019 L-Tryptophan + 0.00280616 CoA + 0.0250106 core oligosaccharide lipid A + 0.179456 L-Serine + 0.00280616 Ca2+ + 0.352233 L-Valine => 0.0250106 Peptidoglycan polymer (n-1 subunits) + 39.9972 Phosphate + 40 ADP + Biomass + 0.00280616 Dimethylbenzimidazole + 40 H+ + 0.00280616 Cobinamide + 0.484606 PPi + 0.00280616 apo-ACP